One subsystem of C_beijerinckii_13821 (DriesClose/Validation-PaRMMoSaHN), a genome-scale metabolic model of an organism or community that the file does not name: 7 reactions and 6 genes.

1. N6-(1,2-dicarboxyethyl)AMP AMP-lyase (fumarate-forming), EC 4.3.2.2
   Adenylosuccinate <-> AMP + Fumarate  (cytosol)
   Genes: EGBHEG_19775

2. 1-(5'-Phosphoribosyl)-5-amino-4-(N-succinocarboxamide)-imidazole AMP-lyase, EC 4.3.2.2
   SAICAR <-> H+ + Fumarate + AICAR  (cytosol)
   Genes: EGBHEG_19775

3. 10-Formyltetrahydrofolate:5'-phosphoribosyl-5-amino-4-imidazolecarboxamide formyltransferase, EC 2.1.2.3
   10-Formyltetrahydrofolate + AICAR <-> Tetrahydrofolate + FAICAR  (cytosol)
   Genes: EGBHEG_18820

4. IMP 1,2-hydrolase (decyclizing), EC 3.5.4.10
   H2O + IMP <-> FAICAR  (cytosol)
   Genes: EGBHEG_18820

5. 5-carboxyamino-1-(5-phospho-D-ribosyl)imidazole carboxymutase, EC 5.4.99.18
   5-phosphoribosyl-5-carboxyaminoimidazole <-> 5'-Phosphoribosyl-4-carboxy-5-aminoimidazole  (cytosol)
   Genes: EGBHEG_18795

6. 1-(5-Phosphoribosyl)-5-amino-4-carboxyimidazole:L-aspartate ligase (ADP-forming), EC 6.3.2.6
   ATP + L-Aspartate + 5'-Phosphoribosyl-4-carboxy-5-aminoimidazole -> Phosphate + H+ + ADP + SAICAR  (cytosol)
   Genes: EGBHEG_18800

7. NCAIR synthetase and NCAIR mutase
   ATP + H2CO3 + AIR -> Phosphate + H+ + ADP + 5'-Phosphoribosyl-4-carboxy-5-aminoimidazole  (cytosol)
   Genes: EGBHEG_08635 or EGBHEG_25740

Subsystem: inosine-5'-phosphate biosynthesis I